# Exopolysaccharide biosynthesis - Yersinia pestis Shasta
KEGG pathway ypv00543
Organism: Yersinia pestis Shasta (Prokaryotes > Bacteria > Enterobacteria > Yersinia)
The steps and any description are KEGG's general ones. This genome's genes are matched to them by orthology.
Class: Metabolism > Glycan biosynthesis and metabolism

[Genes]
  wecA (BZ15_3842): undecaprenyl-phosphate alpha-N-acetylglucosaminyl 1-phosphatetransferase [K02851; EC 2.7.8.33, 2.7.8.35]
  BZ15_3853: glycosyltransferase, WecB/TagA/CpsF family protein [K02852; EC 2.4.1.180]
  BZ15_3851: 4-alpha-L-fucosyltransferase glycosyl transferase group 56 family protein [K12582; EC 2.4.1.325]
  pgaC (BZ15_1589): poly-beta-1,6 N-acetyl-D-glucosamine synthase [K11936; EC 2.4.1.-]
  pgaD (BZ15_1588): poly-beta-1,6-N-acetyl-D-glucosamine biosynthesis protein PgaD [K11937]
  cysE (BZ15_3499): serine O-acetyltransferase [K00640; EC 2.3.1.30]
